One subsystem of IAI1 (AuReMe/MeneVal), a genome-scale metabolic model of an organism or community that the file does not name: 6 reactions and 5 genes.

- NAD+ + H2O → AMP + β-nicotinamide D-ribonucleotide + 2 H+ in the cytosol. NADH pyrophosphatase, encoded by ECIAI1_4211.
- nicotinamide + H2O → ammonium + nicotinate in the cytosol. nicotinamidase/pyrazinamidase, encoded by ECIAI1_1831.
- nicotinate + ATP + 5-phospho-α-D-ribose 1-diphosphate + H2O → β-nicotinate D-ribonucleotide + diphosphate + ADP + phosphate in the cytosol. nicotinate phosphoribosyltransferase, encoded by ECIAI1_0972.
- β-nicotinate D-ribonucleotide + ATP + H+ → diphosphate + nicotinate adenine dinucleotide in the cytosol. nicotinic acid mononucleotide adenylyltransferase, NAD(P)-dependent, encoded by ECIAI1_0623.
- ATP + L-glutamine + nicotinate adenine dinucleotide + H2O → H+ + L-glutamate + AMP + diphosphate + NAD+ in the cytosol. NAD synthetase, NH3/glutamine-dependent, encoded by ECIAI1_1801.
- nicotinate adenine dinucleotide + ammonium + ATP → H+ + AMP + diphosphate + NAD+ in the cytosol. NAD synthetase, NH3/glutamine-dependent, encoded by ECIAI1_1801.

Subsystem: NAD salvage pathway I (PNC VI cycle)